Lactobacillus farciminis KCTC 3681 = DSM 20184 (Tjmoutinho/Lactobacillus): Ubiquinone and other terpenoid-quinone biosynthesis
Organism: Companilactobacillus farciminis KCTC 3681 = DSM 20184
7 reactions and 6 genes.
The model file names no subsystems; reactions are grouped by the subsystem or pathway that their identifiers have in BiGG, VMH, KEGG or MetaCyc, so a group may be only a fragment of its pathway.

reaction | equation | compartment | EC | gene rule | PMID
rxn00527_c: L-Tyrosine:2-oxoglutarate aminotransferase | 2-Oxoglutarate + L-Tyrosine <=> L-Glutamate + p-hydroxyphenylpyruvate | cytosol | 2.6.1.1, 2.6.1.5, 2.6.1.57 | (936140_._8_._peg_._1714 or 936140_._8_._peg_._297 or 936140_._8_._peg_._572 or 936140_._8_._peg_._897 or 936140_._8_._peg_._996) or 936140_._8_._peg_._704 | -
rxn03397_c | S-Adenosyl-L-methionine + 2-Octaprenyl-6-methoxy-1,4-benzoquinone => S-Adenosyl-homocysteine + H+ + 2-Octaprenyl-3-methyl-6-methoxy-1,4-benzoquinone | cytosol | 2.1.1.201 | - | -
rxn04139_c: 2-Octaprenyl-3-methyl-6-methoxy-1,4-benzoquinone ,NADPH2:oxygen oxidoreductase | NADPH + O2 + H+ + 2-Octaprenyl-3-methyl-6-methoxy-1,4-benzoquinone => H2O + NADP + 2-Octaprenyl-3-methyl-5-hydroxy-6-methoxy-1,4-benzoquinone | cytosol | 1.14.13.- | - | -
rxn11946_c: 3-demethylubiquinone-9 3-o-methyltransferase | S-Adenosyl-L-methionine + 2-Octaprenyl-3-methyl-5-hydroxy-6-methoxy-1,4-benzoquinone => S-Adenosyl-homocysteine + H+ + Ubiquinone-8 | cytosol | 2.1.1.64 | - | -
rxn03395_c: S-adenosyl-L-methionine:3-(all-trans-octaprenyl)benzene-1,2-diol 2-O-methyltransferase | S-Adenosyl-L-methionine + 2-Octaprenyl-6-hydroxyphenol => S-Adenosyl-homocysteine + H+ + 2-Octaprenyl-6-methoxyphenol | cytosol | 2.1.1.222 | - | -
rxn03893_c: all-trans-octaprenyl-diphosphate:4-hydroxybenzoate 3-octaprenyltransferase | 4-Hydroxybenzoate + Farnesylfarnesylgeraniol => PPi + H+ + 3-Octaprenyl-4-hydroxybenzoate | cytosol | 2.5.1.-, 2.5.1.39 | - | -
rxn03393_c: 3-octaprenyl-4-hydroxybenzoate carboxy-lyase | H+ + 3-Octaprenyl-4-hydroxybenzoate => CO2 + 2-Octaprenylphenol | cytosol | 4.1.1.- | - | -